One subsystem of GCF_000154205.1_ASM15420v1_genomic (zimmmermann-kogadeeva-group/GEMsembler), a genome-scale metabolic model of an organism or community that the file does not name: 7 reactions and 2 genes.

1. D-glucose-6-phosphate aldose-ketose-isomerase, EC 5.3.1.9
   D-glucose-6-phosphate <=> D-fructose-6-phosphate  (cytosol)
   Genes: NZ_DS362242.1_164379_165710
   KEGG R00771; MetaNetX MNXR106678

2. D-mannose-6-phosphate aldose-ketose-isomerase, EC 5.3.1.8
   D-mannose-6-phosphate <=> D-fructose-6-phosphate  (cytosol)
   KEGG R00772; MetaNetX MNXR106679

3. beta-D-Glucose 6-phosphate ketol-isomerase, EC 5.3.1.9
   beta-D-Glucose 6-phosphate <=> D-fructose-6-phosphate  (cytosol)
   Genes: NZ_DS362242.1_164379_165710

4. ATP:D-mannose 6-phosphotransferase, EC 2.7.1.7
   ATP + D-Mannose => H+ + ADP + D-mannose-6-phosphate  (cytosol)
   Genes: NZ_DS362234.1_57319_56342
   KEGG R01326; MetaNetX MNXR95795

5. D-mannose-6-phosphate aldose-ketose-isomerase, EC 5.3.1.8
   D-mannose-6-phosphate <=> 6-O-phosphonato-beta-D-fructofuranose  (cytosol)

6. alpha-D-Glucose 6-phosphate ketol-isomerase, EC 5.3.1.9
   6-O-phosphonato-alpha-D-glucopyranose <=> 6-O-phosphonato-beta-D-fructofuranose  (cytosol)
   Genes: NZ_DS362242.1_164379_165710

7. alpha-D-Glucose 6-phosphate ketol-isomerase, EC 5.3.1.9
   D-glucose-6-phosphate <=> beta-D-Glucose 6-phosphate  (cytosol)
   Genes: NZ_DS362242.1_164379_165710

Subsystem: 1,5-anhydrofructose degradation